# Nitrogen metabolism - Sphingopyxis sp. EG6
KEGG pathway speg00910
Organism: Sphingopyxis sp. EG6 (Prokaryotes > Bacteria > Alphaproteobacteria > Sphingopyxis)
Projected from a reference pathway through KEGG orthologs, so not all of it need apply to this organism.
Only part of this genome's gene assignments is listed here.
Class: Metabolism > Energy metabolism

The biological process of the nitrogen cycle is a complex interplay among different microorganisms catalyzing different reactions, where nitrogen is found in various oxidation states ranging from +5 in nitrate to -3 in ammonia. The core nitrogen cycle involves four reduction pathways and two oxidation pathways. Nitrogen fixation is the process of reducing atmospheric molecular nitrogen to ammonia, a biologically useful reduced form incorporated into amino acids and other vital compounds. The ability of fixing atmospheric nitrogen by the nitrogenase enzyme complex is present in restricted prokaryotes (diazotrophs). The other reduction pathways are assimilatory nitrate reduction and dissimilatory nitrate reduction both for conversion to ammonia, and denitrification. Denitrification is a respiration in which nitrate or nitrite is reduced as a terminal electron acceptor under low oxygen or anoxic conditions, producing gaseous nitrogen compounds (N2, NO and N2O) to the atmosphere. The two oxidation pathways are nitrification and anaerobic ammonium oxidation (anammox). Nitrification is the oxidation of ammonia (NH3) with oxygen into nitrite followed by the oxidation of nitrite into nitrate. The first step is performed by ammonia-oxidizing microorganisms (e.g., Nitrosomonas and Nitrosococcus) and the second step by nitrite-oxidizing microorganisms (e.g., Nitrobacter). Anammox is a biochemical process of oxidizing ammonium (NH4+) into dinitrogen gas (N2) using nitrite as an electron acceptor. It occurs in the anammoxosome, a membrane bound compartment inside the cytoplasm, of anammox bacteria (e.g., Planctomycetes).

Reactions:
- Ammonia => L-Glutamine. ATP + L-Glutamate + Ammonia <=> ADP + Orthophosphate + L-Glutamine (R00253, EC 6.3.1.2). Catalysed by glutamine synthetase: SPYCW_1906, SPYCW_1909, SPYCW_3073.
- L-Glutamate <=> Ammonia. L-Glutamate + NAD+ + H2O <=> 2-Oxoglutarate + Ammonia + NADH + H+ (R00243, EC 1.4.1.2). Catalysed by glutamate dehydrogenase: SPYCW_0081.
- L-Glutamate <=> Ammonia. L-Glutamate + NADP+ + H2O <=> 2-Oxoglutarate + Ammonia + NADPH + H+ (R00248, EC 1.4.1.13, 1.4.1.4). Catalysed by glutamate dehydrogenase (NADP+): SPYCW_3446; glutamate synthase (NADPH) large chain: SPYCW_2422; glutamate synthase (NADPH) small chain: SPYCW_2420.
- L-Glutamine => L-Glutamate. 2 L-Glutamate + NADP+ <=> L-Glutamine + 2-Oxoglutarate + NADPH + H+ (R00114, EC 1.4.1.13). Catalysed by glutamate synthase (NADPH) large chain: SPYCW_2422; glutamate synthase (NADPH) small chain: SPYCW_2420.
- CO2 => HCO3-. HCO3- + H+ <=> CO2 + H2O (R10092, EC 4.2.1.1). Catalysed by carbonic anhydrase: SPYCW_1363.
- Nitrile => Ammonia. Nitrile + 2 H2O <=> Carboxylate + Ammonia (R00540, EC 3.5.5.1). Catalysed by nitrilase: SPYCW_1529.
